Urea cycle in Eubacterium rectale ERR1022482
Subsystem of AGORA2 Eubacterium rectale ERR1022482, a genome-scale metabolic model of Eubacterium rectale ERR1022482, version 2.01. It holds 6 reactions and 6 genes.

reaction | equation | compartment | EC | gene rule | PMID
N-acetylglutamate synthase | Acetyl-CoA + L-glutamate -> N-acetyl-L-glutamate(2-) + CoA + H+ | cytosol | 2.3.1.1 | ERR1022482.contigs.RAST.CDS.415 | -
N-acetyl-g-glutamyl-phosphate reductase | 2-acetamido-5-oxopentanoate + NADP+ + phosphate <-> N-acetyl-L-gamma-glutamyl phosphate(3-) + H+ + NADPH | cytosol | 1.2.1.38 | ERR1022482.contigs.RAST.CDS.947 or ERR1022482.contigs.RAST.CDS.2874 | -
L-Glutamate 5-Semialdehyde Dehydratase (Spontaneous) | L-Glutamate 5-semialdehyde -> 1-Pyrroline-5-carboxylate + H2O + H+ | cytosol | - | - | -
ornithine carbamoyltransferase | Carbamoyl phosphate + Ornithine <-> L-citrulline + H+ + phosphate | cytosol | 2.1.3.3 | ERR1022482.contigs.RAST.CDS.2549 | -
Ornithine Decarboxylase | H+ + Ornithine -> CO2 + Putrescine | cytosol | 4.1.1.17 | ERR1022482.contigs.RAST.CDS.838 | -
Spermidine Synthase | S-Adenosylmethioninamine + Putrescine -> 5-Methylthioadenosine + H+ + Spermidine | cytosol | 2.5.1.16 | ERR1022482.contigs.RAST.CDS.122 | -

Genes: ERR1022482.contigs.RAST.CDS.415, ERR1022482.contigs.RAST.CDS.947, ERR1022482.contigs.RAST.CDS.2874, ERR1022482.contigs.RAST.CDS.2549, ERR1022482.contigs.RAST.CDS.838, ERR1022482.contigs.RAST.CDS.122